A KEGG organism pathway
Organism: Agrobacterium tumefaciens H13-3 (Prokaryotes > Bacteria > Alphaproteobacteria > Agrobacterium)
Projected from a reference pathway through KEGG orthologs, so not all of it need apply to this organism.

Reaction sequence 1:
Step 1: Acetyl-[acyl-carrier protein] + Malonyl-[acyl-carrier protein] => Acetoacetyl-[acp]. Acetyl-[acyl-carrier protein] + Malonyl-[acyl-carrier protein] <=> Acetoacetyl-[acp] + CO2 + Acyl-carrier protein (R04355, EC 2.3.1.179, 2.3.1.41). Catalysed by 3-oxoacyl-[acyl-carrier-protein] synthase I: fabB (AGROH133_03088); 3-oxoacyl-[acyl-carrier-protein] synthase II: fabF (AGROH133_05216), fabF1 (AGROH133_06410), fabF2 (AGROH133_06411), AGROH133_13076.
Step 2: Acetoacetyl-[acp] => (3R)-3-Hydroxybutanoyl-[acyl-carrier protein]. (3R)-3-Hydroxybutanoyl-[acyl-carrier protein] + NADP+ <=> Acetoacetyl-[acp] + NADPH + H+ (R04533, EC 1.1.1.100). Catalysed by 3-oxoacyl-[acyl-carrier protein] reductase: AGROH133_04938, fabG (AGROH133_05214), AGROH133_10143, AGROH133_13359, AGROH133_14099, AGROH133_14307, AGROH133_14314, AGROH133_14358, AGROH133_14376, AGROH133_14697.
Step 3: (3R)-3-Hydroxybutanoyl-[acyl-carrier protein] => But-2-enoyl-[acyl-carrier protein]. (3R)-3-Hydroxybutanoyl-[acyl-carrier protein] <=> But-2-enoyl-[acyl-carrier protein] + H2O (R04428, EC 4.2.1.59). Catalysed by 3-hydroxyacyl-[acyl-carrier protein] dehydratase / trans-2-decenoyl-[acyl-carrier protein] isomerase: fabA (AGROH133_03089); 3-hydroxyacyl-[acyl-carrier-protein] dehydratase: fabZ (AGROH133_05893), fabZ (AGROH133_06413).
Step 4: But-2-enoyl-[acyl-carrier protein] => Butyryl-[acp]. Butyryl-[acp] + NAD+ <=> But-2-enoyl-[acyl-carrier protein] + NADH + H+ (R04429, EC 1.3.1.9). Catalysed by enoyl-[acyl-carrier protein] reductase I: fabI (AGROH133_03087), fabI (AGROH133_04373). Alternatively: Butyryl-[acp] + NADP+ <=> But-2-enoyl-[acyl-carrier protein] + NADPH + H+ (R04430, EC 1.3.1.10). Catalysed by enoyl-[acyl-carrier protein] reductase I: fabI.
Step 5: Butyryl-[acp] + Malonyl-[acyl-carrier protein] => 3-Oxohexanoyl-[acp]. Butyryl-[acp] + Malonyl-[acyl-carrier protein] <=> 3-Oxohexanoyl-[acp] + CO2 + Acyl-carrier protein (R04952, EC 2.3.1.179, 2.3.1.41). Catalysed by 3-oxoacyl-[acyl-carrier-protein] synthase I: fabB; 3-oxoacyl-[acyl-carrier-protein] synthase II: fabF, fabF1, fabF2, AGROH133_13076.
Step 6: 3-Oxohexanoyl-[acp] => (3R)-3-Hydroxyhexanoyl-[acyl-carrier protein]. (3R)-3-Hydroxyhexanoyl-[acyl-carrier protein] + NADP+ <=> 3-Oxohexanoyl-[acp] + NADPH + H+ (R04953, EC 1.1.1.100). Catalysed by 3-oxoacyl-[acyl-carrier protein] reductase: AGROH133_04938, fabG, AGROH133_10143, AGROH133_13359, AGROH133_14099, AGROH133_14307, AGROH133_14314, AGROH133_14358, AGROH133_14376, AGROH133_14697.
Step 7: (3R)-3-Hydroxyhexanoyl-[acyl-carrier protein] => trans-Hex-2-enoyl-[acp]. (3R)-3-Hydroxyhexanoyl-[acyl-carrier protein] <=> trans-Hex-2-enoyl-[acp] + H2O (R04954, EC 4.2.1.59). Catalysed by 3-hydroxyacyl-[acyl-carrier protein] dehydratase / trans-2-decenoyl-[acyl-carrier protein] isomerase: fabA; 3-hydroxyacyl-[acyl-carrier-protein] dehydratase: fabZ.
Step 8: trans-Hex-2-enoyl-[acp] => Hexanoyl-[acp]. Hexanoyl-[acp] + NAD+ <=> trans-Hex-2-enoyl-[acp] + NADH + H+ (R04955, EC 1.3.1.9). Catalysed by enoyl-[acyl-carrier protein] reductase I: fabI. Alternatively: Hexanoyl-[acp] + NADP+ <=> trans-Hex-2-enoyl-[acp] + NADPH + H+ (R04956, EC 1.3.1.10). Catalysed by enoyl-[acyl-carrier protein] reductase I: fabI.
Step 9: Hexanoyl-[acp] + Malonyl-[acyl-carrier protein] => 3-Oxooctanoyl-[acp]. Hexanoyl-[acp] + Malonyl-[acyl-carrier protein] <=> 3-Oxooctanoyl-[acp] + CO2 + Acyl-carrier protein (R04957, EC 2.3.1.179, 2.3.1.41). Catalysed by 3-oxoacyl-[acyl-carrier-protein] synthase I: fabB; 3-oxoacyl-[acyl-carrier-protein] synthase II: fabF, fabF1, fabF2, AGROH133_13076.
Step 10: 3-Oxooctanoyl-[acp] => (3R)-3-Hydroxyoctanoyl-[acyl-carrier protein]. (3R)-3-Hydroxyoctanoyl-[acyl-carrier protein] + NADP+ <=> 3-Oxooctanoyl-[acp] + NADPH + H+ (R04536, EC 1.1.1.100). Catalysed by 3-oxoacyl-[acyl-carrier protein] reductase: AGROH133_04938, fabG, AGROH133_10143, AGROH133_13359, AGROH133_14099, AGROH133_14307, AGROH133_14314, AGROH133_14358, AGROH133_14376, AGROH133_14697.
Step 11: (3R)-3-Hydroxyoctanoyl-[acyl-carrier protein] => trans-Oct-2-enoyl-[acp]. (3R)-3-Hydroxyoctanoyl-[acyl-carrier protein] <=> trans-Oct-2-enoyl-[acp] + H2O (R04537, EC 4.2.1.59). Catalysed by 3-hydroxyacyl-[acyl-carrier protein] dehydratase / trans-2-decenoyl-[acyl-carrier protein] isomerase: fabA; 3-hydroxyacyl-[acyl-carrier-protein] dehydratase: fabZ.
Step 12: trans-Oct-2-enoyl-[acp] => Octanoyl-[acp]. Octanoyl-[acp] + NAD+ <=> trans-Oct-2-enoyl-[acp] + NADH + H+ (R04958, EC 1.3.1.9). Catalysed by enoyl-[acyl-carrier protein] reductase I: fabI. Alternatively: Octanoyl-[acp] + NADP+ <=> trans-Oct-2-enoyl-[acp] + NADPH + H+ (R04959, EC 1.3.1.10). Catalysed by enoyl-[acyl-carrier protein] reductase I: fabI.
Step 13: Octanoyl-[acp] + Malonyl-[acyl-carrier protein] => 3-Oxodecanoyl-[acp]. Octanoyl-[acp] + Malonyl-[acyl-carrier protein] <=> 3-Oxodecanoyl-[acp] + CO2 + Acyl-carrier protein (R04960, EC 2.3.1.179, 2.3.1.41). Catalysed by 3-oxoacyl-[acyl-carrier-protein] synthase I: fabB; 3-oxoacyl-[acyl-carrier-protein] synthase II: fabF, fabF1, fabF2, AGROH133_13076.
Step 14: 3-Oxodecanoyl-[acp] => (3R)-3-Hydroxydecanoyl-[acyl-carrier protein]. (3R)-3-Hydroxydecanoyl-[acyl-carrier protein] + NADP+ <=> 3-Oxodecanoyl-[acp] + NADPH (R04534, EC 1.1.1.100). Catalysed by 3-oxoacyl-[acyl-carrier protein] reductase: AGROH133_04938, fabG, AGROH133_10143, AGROH133_13359, AGROH133_14099, AGROH133_14307, AGROH133_14314, AGROH133_14358, AGROH133_14376, AGROH133_14697.
Step 15: (3R)-3-Hydroxydecanoyl-[acyl-carrier protein] => trans-Dec-2-enoyl-[acp]. (3R)-3-Hydroxydecanoyl-[acyl-carrier protein] <=> trans-Dec-2-enoyl-[acp] + H2O (R04535, EC 4.2.1.59). Catalysed by 3-hydroxyacyl-[acyl-carrier protein] dehydratase / trans-2-decenoyl-[acyl-carrier protein] isomerase: fabA; 3-hydroxyacyl-[acyl-carrier-protein] dehydratase: fabZ.
Step 16: trans-Dec-2-enoyl-[acp] => Decanoyl-[acp]. Decanoyl-[acp] + NAD+ <=> trans-Dec-2-enoyl-[acp] + NADH + H+ (R04961, EC 1.3.1.9). Catalysed by enoyl-[acyl-carrier protein] reductase I: fabI. Alternatively: Decanoyl-[acp] + NADP+ <=> trans-Dec-2-enoyl-[acp] + NADPH + H+ (R04962, EC 1.3.1.10). Catalysed by enoyl-[acyl-carrier protein] reductase I: fabI.
Step 17: Decanoyl-[acp] + Malonyl-[acyl-carrier protein] => 3-Oxododecanoyl-[acp]. Decanoyl-[acp] + Malonyl-[acyl-carrier protein] <=> 3-Oxododecanoyl-[acp] + CO2 + Acyl-carrier protein (R04963, EC 2.3.1.179, 2.3.1.41). Catalysed by 3-oxoacyl-[acyl-carrier-protein] synthase I: fabB; 3-oxoacyl-[acyl-carrier-protein] synthase II: fabF, fabF1, fabF2, AGROH133_13076.
Step 18: 3-Oxododecanoyl-[acp] => (3R)-3-Hydroxydodecanoyl-[acyl-carrier protein]. (3R)-3-Hydroxydodecanoyl-[acyl-carrier protein] + NADP+ <=> 3-Oxododecanoyl-[acp] + NADPH + H+ (R04964, EC 1.1.1.100). Catalysed by 3-oxoacyl-[acyl-carrier protein] reductase: AGROH133_04938, fabG, AGROH133_10143, AGROH133_13359, AGROH133_14099, AGROH133_14307, AGROH133_14314, AGROH133_14358, AGROH133_14376, AGROH133_14697.
Step 19: (3R)-3-Hydroxydodecanoyl-[acyl-carrier protein] => trans-Dodec-2-enoyl-[acp]. (3R)-3-Hydroxydodecanoyl-[acyl-carrier protein] <=> trans-Dodec-2-enoyl-[acp] + H2O (R04965, EC 4.2.1.59). Catalysed by 3-hydroxyacyl-[acyl-carrier protein] dehydratase / trans-2-decenoyl-[acyl-carrier protein] isomerase: fabA; 3-hydroxyacyl-[acyl-carrier-protein] dehydratase: fabZ.
Step 20: trans-Dodec-2-enoyl-[acp] => Dodecanoyl-[acyl-carrier protein]. Dodecanoyl-[acyl-carrier protein] + NAD+ <=> trans-Dodec-2-enoyl-[acp] + NADH + H+ (R04724, EC 1.3.1.9). Catalysed by enoyl-[acyl-carrier protein] reductase I: fabI. Alternatively: Dodecanoyl-[acyl-carrier protein] + NADP+ <=> trans-Dodec-2-enoyl-[acp] + NADPH + H+ (R04725, EC 1.3.1.10). Catalysed by enoyl-[acyl-carrier protein] reductase I: fabI.
Step 21: Dodecanoyl-[acyl-carrier protein] + Malonyl-[acyl-carrier protein] => 3-Oxotetradecanoyl-[acp]. Dodecanoyl-[acyl-carrier protein] + Malonyl-[acyl-carrier protein] <=> 3-Oxotetradecanoyl-[acp] + CO2 + Acyl-carrier protein (R04726, EC 2.3.1.179, 2.3.1.41). Catalysed by 3-oxoacyl-[acyl-carrier-protein] synthase I: fabB; 3-oxoacyl-[acyl-carrier-protein] synthase II: fabF, fabF1, fabF2, AGROH133_13076.
Step 22: 3-Oxotetradecanoyl-[acp] => (3R)-3-Hydroxytetradecanoyl-[acyl-carrier protein]. (3R)-3-Hydroxytetradecanoyl-[acyl-carrier protein] + NADP+ <=> 3-Oxotetradecanoyl-[acp] + NADPH + H+ (R04566, EC 1.1.1.100). Catalysed by 3-oxoacyl-[acyl-carrier protein] reductase: AGROH133_04938, fabG, AGROH133_10143, AGROH133_13359, AGROH133_14099, AGROH133_14307, AGROH133_14314, AGROH133_14358, AGROH133_14376, AGROH133_14697.
Step 23: (3R)-3-Hydroxytetradecanoyl-[acyl-carrier protein] => trans-Tetradec-2-enoyl-[acp]. (3R)-3-Hydroxytetradecanoyl-[acyl-carrier protein] <=> trans-Tetradec-2-enoyl-[acp] + H2O (R04568, EC 4.2.1.59). Catalysed by 3-hydroxyacyl-[acyl-carrier protein] dehydratase / trans-2-decenoyl-[acyl-carrier protein] isomerase: fabA; 3-hydroxyacyl-[acyl-carrier-protein] dehydratase: fabZ.
Step 24: trans-Tetradec-2-enoyl-[acp] => Tetradecanoyl-[acp]. Tetradecanoyl-[acp] + NAD+ <=> trans-Tetradec-2-enoyl-[acp] + NADH + H+ (R04966, EC 1.3.1.9). Catalysed by enoyl-[acyl-carrier protein] reductase I: fabI. Alternatively: Tetradecanoyl-[acp] + NADP+ <=> trans-Tetradec-2-enoyl-[acp] + NADPH + H+ (R04967, EC 1.3.1.10). Catalysed by enoyl-[acyl-carrier protein] reductase I: fabI.
Step 25: Tetradecanoyl-[acp] + Malonyl-[acyl-carrier protein] => 3-Oxohexadecanoyl-[acp]. Tetradecanoyl-[acp] + Malonyl-[acyl-carrier protein] <=> 3-Oxohexadecanoyl-[acp] + CO2 + Acyl-carrier protein (R04968, EC 2.3.1.179, 2.3.1.41). Catalysed by 3-oxoacyl-[acyl-carrier-protein] synthase I: fabB; 3-oxoacyl-[acyl-carrier-protein] synthase II: fabF, fabF1, fabF2, AGROH133_13076.
Step 26: 3-Oxohexadecanoyl-[acp] => (3R)-3-Hydroxypalmitoyl-[acyl-carrier protein]. (3R)-3-Hydroxypalmitoyl-[acyl-carrier protein] + NADP+ <=> 3-Oxohexadecanoyl-[acp] + NADPH + H+ (R04543, EC 1.1.1.100). Catalysed by 3-oxoacyl-[acyl-carrier protein] reductase: AGROH133_04938, fabG, AGROH133_10143, AGROH133_13359, AGROH133_14099, AGROH133_14307, AGROH133_14314, AGROH133_14358, AGROH133_14376, AGROH133_14697.
Step 27: (3R)-3-Hydroxypalmitoyl-[acyl-carrier protein] => trans-Hexadec-2-enoyl-[acp]. (3R)-3-Hydroxypalmitoyl-[acyl-carrier protein] <=> trans-Hexadec-2-enoyl-[acp] + H2O (R04544, EC 4.2.1.59). Catalysed by 3-hydroxyacyl-[acyl-carrier protein] dehydratase / trans-2-decenoyl-[acyl-carrier protein] isomerase: fabA; 3-hydroxyacyl-[acyl-carrier-protein] dehydratase: fabZ.
Step 28: trans-Hexadec-2-enoyl-[acp] => Hexadecanoyl-[acp]. Hexadecanoyl-[acp] + NAD+ <=> trans-Hexadec-2-enoyl-[acp] + NADH + H+ (R04969, EC 1.3.1.9). Catalysed by enoyl-[acyl-carrier protein] reductase I: fabI. Alternatively: Hexadecanoyl-[acp] + NADP+ <=> trans-Hexadec-2-enoyl-[acp] + NADPH + H+ (R04970, EC 1.3.1.10). Catalysed by enoyl-[acyl-carrier protein] reductase I: fabI.

Reaction sequence 2 (genes listed for only part of it):
Step 1: Acetyl-CoA => Malonyl-CoA. ATP + Acetyl-CoA + HCO3- <=> ADP + Orthophosphate + Malonyl-CoA (R00742, EC 6.4.1.2). Catalysed by acetyl-CoA carboxylase, biotin carboxylase subunit: accC (AGROH133_05773), AGROH133_12507; acetyl-CoA carboxylase carboxyl transferase subunit alpha: AGROH133_11964; acetyl-CoA carboxylase carboxyl transferase subunit beta: accD (AGROH133_02826); acetyl-CoA carboxylase biotin carboxyl carrier protein: accB (AGROH133_05774), AGROH133_12506; acetyl-CoA/propionyl-CoA/long-chain acyl-CoA carboxylase, biotin carboxylase, biotin carboxyl carrier protein: AGROH133_12460.
Step 2: Malonyl-CoA => Malonyl-[acyl-carrier protein]. Malonyl-CoA + Acyl-carrier protein <=> CoA + Malonyl-[acyl-carrier protein] (R01626, EC 2.3.1.39). Catalysed by [acyl-carrier-protein] S-malonyltransferase: fabD (AGROH133_05213).
Step 3: From the substrate of step 1: Acetyl-CoA => Acetyl-[acyl-carrier protein]. Reaction R01624. No gene is listed for this step.
Step 4: Acetyl-[acyl-carrier protein] + Malonyl-[acyl-carrier protein] => Acetoacetyl-[acp]. Reaction R04355 (fabB, fabF, fabF1, fabF2, AGROH133_13076), as in step 1 of reaction sequence 1.
* Alternative to steps 3-4: Acetyl-CoA + Malonyl-[acyl-carrier protein] => Acetoacetyl-[acp]. Acetyl-CoA + Malonyl-[acyl-carrier protein] <=> Acetoacetyl-[acp] + CoA + CO2 (R10707, EC 2.3.1.180). Catalysed by 3-oxoacyl-[acyl-carrier-protein] synthase III: fabH (AGROH133_05413), AGROH133_12677.

Reaction sequence 3 (genes listed for only part of it):
Step 1: Palmitoyl-CoA => trans-Hexadec-2-enoyl-CoA. Palmitoyl-CoA + FAD <=> trans-Hexadec-2-enoyl-CoA + FADH2 (R01279, EC 1.3.8.7). Catalysed by acyl-CoA dehydrogenase: acd (AGROH133_08714).
Step 2: trans-Hexadec-2-enoyl-CoA <=> (S)-3-Hydroxyhexadecanoyl-CoA. (S)-3-Hydroxyhexadecanoyl-CoA <=> trans-Hexadec-2-enoyl-CoA + H2O (R04738, EC 4.2.1.17). Catalysed by enoyl-CoA hydratase: fadB (AGROH133_03485); 3-hydroxyacyl-CoA dehydrogenase / enoyl-CoA hydratase / 3-hydroxybutyryl-CoA epimerase: fadB (AGROH133_03804).
Step 3: (S)-3-Hydroxyhexadecanoyl-CoA <=> 3-Oxopalmitoyl-CoA. (S)-3-Hydroxyhexadecanoyl-CoA + NAD+ <=> 3-Oxopalmitoyl-CoA + NADH + H+ (R04737, EC 1.1.1.35). Catalysed by 3-hydroxyacyl-CoA dehydrogenase / enoyl-CoA hydratase / 3-hydroxybutyryl-CoA epimerase: fadB.
Step 4: 3-Oxopalmitoyl-CoA <=> Tetradecanoyl-CoA + Acetyl-CoA. Reaction R03991. No gene is listed for this step.
Step 5: Tetradecanoyl-CoA => trans-Tetradec-2-enoyl-CoA. Tetradecanoyl-CoA + FAD <=> trans-Tetradec-2-enoyl-CoA + FADH2 (R03990, EC 1.3.8.7). Catalysed by acyl-CoA dehydrogenase: acd.
Step 6: trans-Tetradec-2-enoyl-CoA <=> (S)-3-Hydroxytetradecanoyl-CoA. (S)-3-Hydroxytetradecanoyl-CoA <=> trans-Tetradec-2-enoyl-CoA + H2O (R04740, EC 4.2.1.17). Catalysed by enoyl-CoA hydratase: fadB; 3-hydroxyacyl-CoA dehydrogenase / enoyl-CoA hydratase / 3-hydroxybutyryl-CoA epimerase: fadB.
Step 7: (S)-3-Hydroxytetradecanoyl-CoA <=> 3-Oxotetradecanoyl-CoA. (S)-3-Hydroxytetradecanoyl-CoA + NAD+ <=> 3-Oxotetradecanoyl-CoA + NADH (R04739, EC 1.1.1.35). Catalysed by 3-hydroxyacyl-CoA dehydrogenase / enoyl-CoA hydratase / 3-hydroxybutyryl-CoA epimerase: fadB.
Step 8: 3-Oxotetradecanoyl-CoA <=> Lauroyl-CoA + Acetyl-CoA. Reaction R03858. No gene is listed for this step.
Step 9: Lauroyl-CoA => 2-trans-Dodecenoyl-CoA. Lauroyl-CoA + FAD <=> 2-trans-Dodecenoyl-CoA + FADH2 (R03857, EC 1.3.8.7). Catalysed by acyl-CoA dehydrogenase: acd.
Step 10: 2-trans-Dodecenoyl-CoA <=> (S)-3-Hydroxydodecanoyl-CoA. (S)-3-Hydroxydodecanoyl-CoA <=> 2-trans-Dodecenoyl-CoA + H2O (R04170, EC 4.2.1.17). Catalysed by enoyl-CoA hydratase: fadB; 3-hydroxyacyl-CoA dehydrogenase / enoyl-CoA hydratase / 3-hydroxybutyryl-CoA epimerase: fadB.
Step 11: (S)-3-Hydroxydodecanoyl-CoA <=> 3-Oxododecanoyl-CoA. (S)-3-Hydroxydodecanoyl-CoA + NAD+ <=> 3-Oxododecanoyl-CoA + NADH + H+ (R04741, EC 1.1.1.35). Catalysed by 3-hydroxyacyl-CoA dehydrogenase / enoyl-CoA hydratase / 3-hydroxybutyryl-CoA epimerase: fadB.
Step 12: 3-Oxododecanoyl-CoA <=> Decanoyl-CoA + Acetyl-CoA. Reaction R04742. No gene is listed for this step.
Step 13: Decanoyl-CoA => trans-Dec-2-enoyl-CoA. Decanoyl-CoA + FAD <=> trans-Dec-2-enoyl-CoA + FADH2 (R04754, EC 1.3.8.7). Catalysed by acyl-CoA dehydrogenase: acd.
Step 14: trans-Dec-2-enoyl-CoA <=> (S)-Hydroxydecanoyl-CoA. (S)-Hydroxydecanoyl-CoA <=> trans-Dec-2-enoyl-CoA + H2O (R04744, EC 4.2.1.17). Catalysed by enoyl-CoA hydratase: fadB; 3-hydroxyacyl-CoA dehydrogenase / enoyl-CoA hydratase / 3-hydroxybutyryl-CoA epimerase: fadB.
Step 15: (S)-Hydroxydecanoyl-CoA <=> 3-Oxodecanoyl-CoA. Reaction R04743. No gene is listed for this step.
Step 16: 3-Oxodecanoyl-CoA <=> Octanoyl-CoA + Acetyl-CoA. Reaction R03778. No gene is listed for this step.
Step 17: Octanoyl-CoA => trans-Oct-2-enoyl-CoA. Octanoyl-CoA + FAD <=> trans-Oct-2-enoyl-CoA + FADH2 (R03777, EC 1.3.8.7). Catalysed by acyl-CoA dehydrogenase: acd.
Step 18: trans-Oct-2-enoyl-CoA <=> (S)-3-Hydroxyoctanoyl-CoA. (S)-3-Hydroxyoctanoyl-CoA <=> trans-Oct-2-enoyl-CoA + H2O (R04746, EC 4.2.1.17). Catalysed by enoyl-CoA hydratase: fadB; 3-hydroxyacyl-CoA dehydrogenase / enoyl-CoA hydratase / 3-hydroxybutyryl-CoA epimerase: fadB.
Step 19: (S)-3-Hydroxyoctanoyl-CoA <=> 3-Oxooctanoyl-CoA. (S)-3-Hydroxyoctanoyl-CoA + NAD+ <=> 3-Oxooctanoyl-CoA + NADH + H+ (R04745, EC 1.1.1.35). Catalysed by 3-hydroxyacyl-CoA dehydrogenase / enoyl-CoA hydratase / 3-hydroxybutyryl-CoA epimerase: fadB.
Step 20: 3-Oxooctanoyl-CoA <=> Hexanoyl-CoA + Acetyl-CoA. Reaction R04747. No gene is listed for this step.
Step 21: Hexanoyl-CoA => trans-Hex-2-enoyl-CoA. Hexanoyl-CoA + FAD <=> trans-Hex-2-enoyl-CoA + FADH2 (R04751, EC 1.3.8.1, 1.3.8.7). Catalysed by butyryl-CoA dehydrogenase: AGROH133_11610; acyl-CoA dehydrogenase: acd.
Step 22: trans-Hex-2-enoyl-CoA <=> (S)-Hydroxyhexanoyl-CoA. (S)-Hydroxyhexanoyl-CoA <=> trans-Hex-2-enoyl-CoA + H2O (R04749, EC 4.2.1.17). Catalysed by enoyl-CoA hydratase: fadB; 3-hydroxyacyl-CoA dehydrogenase / enoyl-CoA hydratase / 3-hydroxybutyryl-CoA epimerase: fadB.
Step 23: (S)-Hydroxyhexanoyl-CoA <=> 3-Oxohexanoyl-CoA. (S)-Hydroxyhexanoyl-CoA + NAD+ <=> 3-Oxohexanoyl-CoA + NADH + H+ (R04748, EC 1.1.1.35). Catalysed by 3-hydroxyacyl-CoA dehydrogenase / enoyl-CoA hydratase / 3-hydroxybutyryl-CoA epimerase: fadB.
Step 24: 3-Oxohexanoyl-CoA <=> Butanoyl-CoA + Acetyl-CoA. Acetyl-CoA + Butanoyl-CoA <=> CoA + 3-Oxohexanoyl-CoA (R01177, EC 2.3.1.9). Catalysed by acetyl-CoA C-acetyltransferase: fadA (AGROH133_03803), phbA (AGROH133_09211), AGROH133_10065, AGROH133_11611.
Step 25: Butanoyl-CoA <=> Crotonoyl-CoA. Butanoyl-CoA + FAD <=> FADH2 + Crotonoyl-CoA (R01175, EC 1.3.8.1, 1.3.8.7). Catalysed by butyryl-CoA dehydrogenase: AGROH133_11610; acyl-CoA dehydrogenase: acd.
Step 26: Crotonoyl-CoA <=> (S)-3-Hydroxybutanoyl-CoA. (S)-3-Hydroxybutanoyl-CoA <=> Crotonoyl-CoA + H2O (R03026, EC 4.2.1.17). Catalysed by enoyl-CoA hydratase: fadB; 3-hydroxyacyl-CoA dehydrogenase / enoyl-CoA hydratase / 3-hydroxybutyryl-CoA epimerase: fadB.
Step 27: (S)-3-Hydroxybutanoyl-CoA <=> Acetoacetyl-CoA. (S)-3-Hydroxybutanoyl-CoA + NAD+ <=> Acetoacetyl-CoA + NADH + H+ (R01975, EC 1.1.1.35). Catalysed by 3-hydroxyacyl-CoA dehydrogenase / enoyl-CoA hydratase / 3-hydroxybutyryl-CoA epimerase: fadB.
Step 28: Acetoacetyl-CoA <=> Acetyl-CoA. 2 Acetyl-CoA <=> CoA + Acetoacetyl-CoA (R00238, EC 2.3.1.9). Catalysed by acetyl-CoA C-acetyltransferase: fadA, phbA, AGROH133_10065, AGROH133_11611.

Further reactions:
* Hexadecanoic acid => Palmitoyl-CoA. ATP + Hexadecanoic acid + CoA <=> AMP + Palmitoyl-CoA + Diphosphate (R01280, EC 6.2.1.3). Catalysed by long-chain-fatty-acid---CoA ligase: fadD (AGROH133_03649).
* Hexadecanoyl-[acp] => 3-Oxostearoyl-[acp]. Hexadecanoyl-[acp] + Malonyl-[acyl-carrier protein] <=> 3-Oxostearoyl-[acp] + Acyl-carrier protein + CO2 (R07762, EC 2.3.1.179, 2.3.1.41). Catalysed by 3-oxoacyl-[acyl-carrier-protein] synthase I: fabB; 3-oxoacyl-[acyl-carrier-protein] synthase II: fabF, fabF1, fabF2, AGROH133_13076.
* 3-Oxostearoyl-[acp] => (3R)-3-Hydroxyoctadecanoyl-[acyl-carrier protein]. 3-Oxostearoyl-[acp] + NADPH + H+ <=> (3R)-3-Hydroxyoctadecanoyl-[acyl-carrier protein] + NADP+ (R07763, EC 1.1.1.100). Catalysed by 3-oxoacyl-[acyl-carrier protein] reductase: AGROH133_04938, fabG, AGROH133_10143, AGROH133_13359, AGROH133_14099, AGROH133_14307, AGROH133_14314, AGROH133_14358, AGROH133_14376, AGROH133_14697.
* (3R)-3-Hydroxyoctadecanoyl-[acyl-carrier protein] => (2E)-Octadecenoyl-[acp]. (3R)-3-Hydroxyoctadecanoyl-[acyl-carrier protein] <=> (2E)-Octadecenoyl-[acp] + H2O (R07764, EC 2.3.1.-, 4.2.1.-). Catalysed by 3-hydroxyacyl-[acyl-carrier-protein] dehydratase: fabZ.
* (2E)-Octadecenoyl-[acp] => Octadecanoyl-[acyl-carrier protein]. (2E)-Octadecenoyl-[acp] + NADH + H+ <=> Octadecanoyl-[acyl-carrier protein] + NAD+ (R07765, EC 1.3.1.9). Catalysed by enoyl-[acyl-carrier protein] reductase I: fabI.

The pathway described above: Fatty acid metabolism - Agrobacterium tumefaciens H13-3
KEGG pathway agr01212
Class: Pathway map

Modules complete in this genome:
* beta-Oxidation, acyl-CoA synthesis (M00086)
* Fatty acid biosynthesis, initiation (M00082)
* Fatty acid biosynthesis, elongation (M00083)

Related pathways:
* Citrate cycle (TCA cycle)
